# Lysosomal acid lipase/cholesteryl ester hydrolase (gene LIPA, UniProt P38571, HMDBP00227, locus 10q23.2-q23.3); also called Acid cholesteryl ester hydrolase, Cholesteryl esterase, LAL, Lipase A, Sterol esterase (part 6 of 26)

Organism: Homo sapiens

## Associated metabolites
TG(18:0/22:2(13Z,16Z)/22:5(7Z,10Z,13Z,16Z,19Z)); TG(18:0/22:2(13Z,16Z)/22:6(4Z,7Z,10Z,13Z,16Z,19Z)); TG(18:0/22:2(13Z,16Z)/O-18:0); TG(18:0/22:4(7Z,10Z,13Z,16Z)/18:0); TG(18:0/22:4(7Z,10Z,13Z,16Z)/20:0); TG(18:0/22:4(7Z,10Z,13Z,16Z)/22:0); TG(18:0/22:4(7Z,10Z,13Z,16Z)/24:0); TG(18:0/22:4(7Z,10Z,13Z,16Z)/14:1(9Z)); TG(18:0/22:4(7Z,10Z,13Z,16Z)/16:1(9Z)); TG(18:0/22:4(7Z,10Z,13Z,16Z)/18:1(11Z)); TG(18:0/22:4(7Z,10Z,13Z,16Z)/18:1(9Z)); TG(18:0/22:4(7Z,10Z,13Z,16Z)/20:1(11Z)); TG(18:0/22:4(7Z,10Z,13Z,16Z)/20:3(5Z,8Z,11Z)); TG(18:0/22:4(7Z,10Z,13Z,16Z)/22:1(13Z)); TG(18:0/22:4(7Z,10Z,13Z,16Z)/24:1(15Z)); TG(18:0/22:4(7Z,10Z,13Z,16Z)/18:2(9Z,12Z)); TG(18:0/22:4(7Z,10Z,13Z,16Z)/18:3(6Z,9Z,12Z)); TG(18:0/22:4(7Z,10Z,13Z,16Z)/20:2n6); TG(18:0/22:4(7Z,10Z,13Z,16Z)/20:3n6); TG(18:0/22:4(7Z,10Z,13Z,16Z)/20:4(5Z,8Z,11Z,14Z)); TG(18:0/22:4(7Z,10Z,13Z,16Z)/22:2(13Z,16Z)); TG(18:0/22:4(7Z,10Z,13Z,16Z)/22:4(7Z,10Z,13Z,16Z)); TG(18:0/22:4(7Z,10Z,13Z,16Z)/22:5(4Z,7Z,10Z,13Z,16Z)); TG(18:0/22:4(7Z,10Z,13Z,16Z)/18:3(9Z,12Z,15Z)); TG(18:0/22:4(7Z,10Z,13Z,16Z)/18:4(6Z,9Z,12Z,15Z)); TG(18:0/22:4(7Z,10Z,13Z,16Z)/20:4(8Z,11Z,14Z,17Z)); TG(18:0/22:4(7Z,10Z,13Z,16Z)/20:5(5Z,8Z,11Z,14Z,17Z)); TG(18:0/22:4(7Z,10Z,13Z,16Z)/22:5(7Z,10Z,13Z,16Z,19Z)); TG(18:0/22:4(7Z,10Z,13Z,16Z)/22:6(4Z,7Z,10Z,13Z,16Z,19Z)); TG(18:0/22:4(7Z,10Z,13Z,16Z)/O-18:0); TG(18:0/22:5(4Z,7Z,10Z,13Z,16Z)/18:0); TG(18:0/22:5(4Z,7Z,10Z,13Z,16Z)/20:0); TG(18:0/22:5(4Z,7Z,10Z,13Z,16Z)/22:0); TG(18:0/22:5(4Z,7Z,10Z,13Z,16Z)/24:0); TG(18:0/22:5(4Z,7Z,10Z,13Z,16Z)/14:1(9Z)); TG(18:0/22:5(4Z,7Z,10Z,13Z,16Z)/16:1(9Z)); TG(18:0/22:5(4Z,7Z,10Z,13Z,16Z)/18:1(11Z)); TG(18:0/22:5(4Z,7Z,10Z,13Z,16Z)/18:1(9Z)); TG(18:0/22:5(4Z,7Z,10Z,13Z,16Z)/20:1(11Z)); TG(18:0/22:5(4Z,7Z,10Z,13Z,16Z)/20:3(5Z,8Z,11Z)); TG(18:0/22:5(4Z,7Z,10Z,13Z,16Z)/22:1(13Z)); TG(18:0/22:5(4Z,7Z,10Z,13Z,16Z)/24:1(15Z)); TG(18:0/22:5(4Z,7Z,10Z,13Z,16Z)/18:2(9Z,12Z)); TG(18:0/22:5(4Z,7Z,10Z,13Z,16Z)/18:3(6Z,9Z,12Z)); TG(18:0/22:5(4Z,7Z,10Z,13Z,16Z)/20:2n6); TG(18:0/22:5(4Z,7Z,10Z,13Z,16Z)/20:3n6); TG(18:0/22:5(4Z,7Z,10Z,13Z,16Z)/20:4(5Z,8Z,11Z,14Z)); TG(18:0/22:5(4Z,7Z,10Z,13Z,16Z)/22:2(13Z,16Z)); TG(18:0/22:5(4Z,7Z,10Z,13Z,16Z)/22:4(7Z,10Z,13Z,16Z)); TG(18:0/22:5(4Z,7Z,10Z,13Z,16Z)/22:5(4Z,7Z,10Z,13Z,16Z)); TG(18:0/22:5(4Z,7Z,10Z,13Z,16Z)/18:3(9Z,12Z,15Z)); TG(18:0/22:5(4Z,7Z,10Z,13Z,16Z)/18:4(6Z,9Z,12Z,15Z)); TG(18:0/22:5(4Z,7Z,10Z,13Z,16Z)/20:4(8Z,11Z,14Z,17Z)); TG(18:0/22:5(4Z,7Z,10Z,13Z,16Z)/20:5(5Z,8Z,11Z,14Z,17Z)); TG(18:0/22:5(4Z,7Z,10Z,13Z,16Z)/22:5(7Z,10Z,13Z,16Z,19Z)); TG(18:0/22:5(4Z,7Z,10Z,13Z,16Z)/22:6(4Z,7Z,10Z,13Z,16Z,19Z)); TG(18:0/22:5(4Z,7Z,10Z,13Z,16Z)/O-18:0); TG(18:0/18:3(9Z,12Z,15Z)/18:0); TG(18:0/18:3(9Z,12Z,15Z)/20:0); TG(18:0/18:3(9Z,12Z,15Z)/22:0); TG(18:0/18:3(9Z,12Z,15Z)/24:0); TG(18:0/18:3(9Z,12Z,15Z)/14:1(9Z)); TG(18:0/18:3(9Z,12Z,15Z)/16:1(9Z)); TG(18:0/18:3(9Z,12Z,15Z)/18:1(11Z)); TG(18:0/18:3(9Z,12Z,15Z)/18:1(9Z)); TG(18:0/18:3(9Z,12Z,15Z)/20:1(11Z)); TG(18:0/18:3(9Z,12Z,15Z)/20:3(5Z,8Z,11Z)); TG(18:0/18:3(9Z,12Z,15Z)/22:1(13Z)); TG(18:0/18:3(9Z,12Z,15Z)/24:1(15Z)); TG(18:0/18:3(9Z,12Z,15Z)/18:2(9Z,12Z)); TG(18:0/18:3(9Z,12Z,15Z)/18:3(6Z,9Z,12Z)); TG(18:0/18:3(9Z,12Z,15Z)/20:2n6); TG(18:0/18:3(9Z,12Z,15Z)/20:3n6); TG(18:0/18:3(9Z,12Z,15Z)/20:4(5Z,8Z,11Z,14Z)); TG(18:0/18:3(9Z,12Z,15Z)/22:2(13Z,16Z)); TG(18:0/18:3(9Z,12Z,15Z)/22:4(7Z,10Z,13Z,16Z)); TG(18:0/18:3(9Z,12Z,15Z)/22:5(4Z,7Z,10Z,13Z,16Z)); TG(18:0/18:3(9Z,12Z,15Z)/18:3(9Z,12Z,15Z)); TG(18:0/18:3(9Z,12Z,15Z)/18:4(6Z,9Z,12Z,15Z)); TG(18:0/18:3(9Z,12Z,15Z)/20:4(8Z,11Z,14Z,17Z)); TG(18:0/18:3(9Z,12Z,15Z)/20:5(5Z,8Z,11Z,14Z,17Z)); TG(18:0/18:3(9Z,12Z,15Z)/22:5(7Z,10Z,13Z,16Z,19Z)); TG(18:0/18:3(9Z,12Z,15Z)/22:6(4Z,7Z,10Z,13Z,16Z,19Z)); TG(18:0/18:3(9Z,12Z,15Z)/O-18:0); TG(18:0/18:4(6Z,9Z,12Z,15Z)/18:0); TG(18:0/18:4(6Z,9Z,12Z,15Z)/20:0); TG(18:0/18:4(6Z,9Z,12Z,15Z)/22:0); TG(18:0/18:4(6Z,9Z,12Z,15Z)/24:0); TG(18:0/18:4(6Z,9Z,12Z,15Z)/14:1(9Z)); TG(18:0/18:4(6Z,9Z,12Z,15Z)/16:1(9Z)); TG(18:0/18:4(6Z,9Z,12Z,15Z)/18:1(11Z)); TG(18:0/18:4(6Z,9Z,12Z,15Z)/18:1(9Z)); TG(18:0/18:4(6Z,9Z,12Z,15Z)/20:1(11Z)); TG(18:0/18:4(6Z,9Z,12Z,15Z)/20:3(5Z,8Z,11Z)); TG(18:0/18:4(6Z,9Z,12Z,15Z)/22:1(13Z)); TG(18:0/18:4(6Z,9Z,12Z,15Z)/24:1(15Z)); TG(18:0/18:4(6Z,9Z,12Z,15Z)/18:2(9Z,12Z)); TG(18:0/18:4(6Z,9Z,12Z,15Z)/18:3(6Z,9Z,12Z)); TG(18:0/18:4(6Z,9Z,12Z,15Z)/20:2n6); TG(18:0/18:4(6Z,9Z,12Z,15Z)/20:3n6); TG(18:0/18:4(6Z,9Z,12Z,15Z)/20:4(5Z,8Z,11Z,14Z)); TG(18:0/18:4(6Z,9Z,12Z,15Z)/22:2(13Z,16Z)); TG(18:0/18:4(6Z,9Z,12Z,15Z)/22:4(7Z,10Z,13Z,16Z)); TG(18:0/18:4(6Z,9Z,12Z,15Z)/22:5(4Z,7Z,10Z,13Z,16Z)); TG(18:0/18:4(6Z,9Z,12Z,15Z)/18:3(9Z,12Z,15Z)); TG(18:0/18:4(6Z,9Z,12Z,15Z)/18:4(6Z,9Z,12Z,15Z)); TG(18:0/18:4(6Z,9Z,12Z,15Z)/20:4(8Z,11Z,14Z,17Z)); TG(18:0/18:4(6Z,9Z,12Z,15Z)/20:5(5Z,8Z,11Z,14Z,17Z)); TG(18:0/18:4(6Z,9Z,12Z,15Z)/22:5(7Z,10Z,13Z,16Z,19Z)); TG(18:0/18:4(6Z,9Z,12Z,15Z)/22:6(4Z,7Z,10Z,13Z,16Z,19Z)); TG(18:0/18:4(6Z,9Z,12Z,15Z)/O-18:0); TG(18:0/20:4(8Z,11Z,14Z,17Z)/18:0); TG(18:0/20:4(8Z,11Z,14Z,17Z)/20:0); TG(18:0/20:4(8Z,11Z,14Z,17Z)/22:0); TG(18:0/20:4(8Z,11Z,14Z,17Z)/24:0); TG(18:0/20:4(8Z,11Z,14Z,17Z)/14:1(9Z)); TG(18:0/20:4(8Z,11Z,14Z,17Z)/16:1(9Z)); TG(18:0/20:4(8Z,11Z,14Z,17Z)/18:1(11Z)); TG(18:0/20:4(8Z,11Z,14Z,17Z)/18:1(9Z)); TG(18:0/20:4(8Z,11Z,14Z,17Z)/20:1(11Z)); TG(18:0/20:4(8Z,11Z,14Z,17Z)/20:3(5Z,8Z,11Z)); TG(18:0/20:4(8Z,11Z,14Z,17Z)/22:1(13Z)); TG(18:0/20:4(8Z,11Z,14Z,17Z)/24:1(15Z)); TG(18:0/20:4(8Z,11Z,14Z,17Z)/18:2(9Z,12Z)); TG(18:0/20:4(8Z,11Z,14Z,17Z)/18:3(6Z,9Z,12Z)); TG(18:0/20:4(8Z,11Z,14Z,17Z)/20:2n6); TG(18:0/20:4(8Z,11Z,14Z,17Z)/20:3n6); TG(18:0/20:4(8Z,11Z,14Z,17Z)/20:4(5Z,8Z,11Z,14Z)); TG(18:0/20:4(8Z,11Z,14Z,17Z)/22:2(13Z,16Z)); TG(18:0/20:4(8Z,11Z,14Z,17Z)/22:4(7Z,10Z,13Z,16Z)); TG(18:0/20:4(8Z,11Z,14Z,17Z)/22:5(4Z,7Z,10Z,13Z,16Z)); TG(18:0/20:4(8Z,11Z,14Z,17Z)/18:3(9Z,12Z,15Z)); TG(18:0/20:4(8Z,11Z,14Z,17Z)/18:4(6Z,9Z,12Z,15Z)); TG(18:0/20:4(8Z,11Z,14Z,17Z)/20:4(8Z,11Z,14Z,17Z)); TG(18:0/20:4(8Z,11Z,14Z,17Z)/20:5(5Z,8Z,11Z,14Z,17Z)); TG(18:0/20:4(8Z,11Z,14Z,17Z)/22:5(7Z,10Z,13Z,16Z,19Z)); TG(18:0/20:4(8Z,11Z,14Z,17Z)/22:6(4Z,7Z,10Z,13Z,16Z,19Z)); TG(18:0/20:4(8Z,11Z,14Z,17Z)/O-18:0); TG(18:0/20:5(5Z,8Z,11Z,14Z,17Z)/18:0); TG(18:0/20:5(5Z,8Z,11Z,14Z,17Z)/20:0); TG(18:0/20:5(5Z,8Z,11Z,14Z,17Z)/22:0); TG(18:0/20:5(5Z,8Z,11Z,14Z,17Z)/24:0); TG(18:0/20:5(5Z,8Z,11Z,14Z,17Z)/14:1(9Z)); TG(18:0/20:5(5Z,8Z,11Z,14Z,17Z)/16:1(9Z)); TG(18:0/20:5(5Z,8Z,11Z,14Z,17Z)/18:1(11Z)); TG(18:0/20:5(5Z,8Z,11Z,14Z,17Z)/18:1(9Z)); TG(18:0/20:5(5Z,8Z,11Z,14Z,17Z)/20:1(11Z)); TG(18:0/20:5(5Z,8Z,11Z,14Z,17Z)/20:3(5Z,8Z,11Z)); TG(18:0/20:5(5Z,8Z,11Z,14Z,17Z)/22:1(13Z)); TG(18:0/20:5(5Z,8Z,11Z,14Z,17Z)/24:1(15Z)); TG(18:0/20:5(5Z,8Z,11Z,14Z,17Z)/18:2(9Z,12Z)); TG(18:0/20:5(5Z,8Z,11Z,14Z,17Z)/18:3(6Z,9Z,12Z)); TG(18:0/20:5(5Z,8Z,11Z,14Z,17Z)/20:2n6); TG(18:0/20:5(5Z,8Z,11Z,14Z,17Z)/20:3n6); TG(18:0/20:5(5Z,8Z,11Z,14Z,17Z)/20:4(5Z,8Z,11Z,14Z)); TG(18:0/20:5(5Z,8Z,11Z,14Z,17Z)/22:2(13Z,16Z)); TG(18:0/20:5(5Z,8Z,11Z,14Z,17Z)/22:4(7Z,10Z,13Z,16Z)); TG(18:0/20:5(5Z,8Z,11Z,14Z,17Z)/22:5(4Z,7Z,10Z,13Z,16Z)); TG(18:0/20:5(5Z,8Z,11Z,14Z,17Z)/18:3(9Z,12Z,15Z)); TG(18:0/20:5(5Z,8Z,11Z,14Z,17Z)/18:4(6Z,9Z,12Z,15Z)); TG(18:0/20:5(5Z,8Z,11Z,14Z,17Z)/20:4(8Z,11Z,14Z,17Z)); TG(18:0/20:5(5Z,8Z,11Z,14Z,17Z)/20:5(5Z,8Z,11Z,14Z,17Z)); TG(18:0/20:5(5Z,8Z,11Z,14Z,17Z)/22:5(7Z,10Z,13Z,16Z,19Z)); TG(18:0/20:5(5Z,8Z,11Z,14Z,17Z)/22:6(4Z,7Z,10Z,13Z,16Z,19Z)); TG(18:0/20:5(5Z,8Z,11Z,14Z,17Z)/O-18:0); TG(18:0/22:5(7Z,10Z,13Z,16Z,19Z)/18:0); TG(18:0/22:5(7Z,10Z,13Z,16Z,19Z)/20:0); TG(18:0/22:5(7Z,10Z,13Z,16Z,19Z)/22:0); TG(18:0/22:5(7Z,10Z,13Z,16Z,19Z)/24:0); TG(18:0/22:5(7Z,10Z,13Z,16Z,19Z)/14:1(9Z)); TG(18:0/22:5(7Z,10Z,13Z,16Z,19Z)/16:1(9Z)); TG(18:0/22:5(7Z,10Z,13Z,16Z,19Z)/18:1(11Z)); TG(18:0/22:5(7Z,10Z,13Z,16Z,19Z)/18:1(9Z)); TG(18:0/22:5(7Z,10Z,13Z,16Z,19Z)/20:1(11Z)); TG(18:0/22:5(7Z,10Z,13Z,16Z,19Z)/20:3(5Z,8Z,11Z)); TG(18:0/22:5(7Z,10Z,13Z,16Z,19Z)/22:1(13Z)); TG(18:0/22:5(7Z,10Z,13Z,16Z,19Z)/24:1(15Z)); TG(18:0/22:5(7Z,10Z,13Z,16Z,19Z)/18:2(9Z,12Z)); TG(18:0/22:5(7Z,10Z,13Z,16Z,19Z)/18:3(6Z,9Z,12Z)); TG(18:0/22:5(7Z,10Z,13Z,16Z,19Z)/20:2n6); TG(18:0/22:5(7Z,10Z,13Z,16Z,19Z)/20:3n6); TG(18:0/22:5(7Z,10Z,13Z,16Z,19Z)/20:4(5Z,8Z,11Z,14Z)); TG(18:0/22:5(7Z,10Z,13Z,16Z,19Z)/22:2(13Z,16Z)); TG(18:0/22:5(7Z,10Z,13Z,16Z,19Z)/22:4(7Z,10Z,13Z,16Z)); TG(18:0/22:5(7Z,10Z,13Z,16Z,19Z)/22:5(4Z,7Z,10Z,13Z,16Z)); TG(18:0/22:5(7Z,10Z,13Z,16Z,19Z)/18:3(9Z,12Z,15Z)); TG(18:0/22:5(7Z,10Z,13Z,16Z,19Z)/18:4(6Z,9Z,12Z,15Z)); TG(18:0/22:5(7Z,10Z,13Z,16Z,19Z)/20:4(8Z,11Z,14Z,17Z)); TG(18:0/22:5(7Z,10Z,13Z,16Z,19Z)/20:5(5Z,8Z,11Z,14Z,17Z)); TG(18:0/22:5(7Z,10Z,13Z,16Z,19Z)/22:5(7Z,10Z,13Z,16Z,19Z)); TG(18:0/22:5(7Z,10Z,13Z,16Z,19Z)/22:6(4Z,7Z,10Z,13Z,16Z,19Z)); TG(18:0/22:5(7Z,10Z,13Z,16Z,19Z)/O-18:0); TG(18:0/22:6(4Z,7Z,10Z,13Z,16Z,19Z)/18:0); TG(18:0/22:6(4Z,7Z,10Z,13Z,16Z,19Z)/20:0); TG(18:0/22:6(4Z,7Z,10Z,13Z,16Z,19Z)/22:0); TG(18:0/22:6(4Z,7Z,10Z,13Z,16Z,19Z)/24:0); TG(18:0/22:6(4Z,7Z,10Z,13Z,16Z,19Z)/14:1(9Z)); TG(18:0/22:6(4Z,7Z,10Z,13Z,16Z,19Z)/16:1(9Z)); TG(18:0/22:6(4Z,7Z,10Z,13Z,16Z,19Z)/18:1(11Z)); TG(18:0/22:6(4Z,7Z,10Z,13Z,16Z,19Z)/18:1(9Z)); TG(18:0/22:6(4Z,7Z,10Z,13Z,16Z,19Z)/20:1(11Z)); TG(18:0/22:6(4Z,7Z,10Z,13Z,16Z,19Z)/20:3(5Z,8Z,11Z)); TG(18:0/22:6(4Z,7Z,10Z,13Z,16Z,19Z)/22:1(13Z)); TG(18:0/22:6(4Z,7Z,10Z,13Z,16Z,19Z)/24:1(15Z)); TG(18:0/22:6(4Z,7Z,10Z,13Z,16Z,19Z)/18:2(9Z,12Z)); TG(18:0/22:6(4Z,7Z,10Z,13Z,16Z,19Z)/18:3(6Z,9Z,12Z)); TG(18:0/22:6(4Z,7Z,10Z,13Z,16Z,19Z)/20:2n6); TG(18:0/22:6(4Z,7Z,10Z,13Z,16Z,19Z)/20:3n6); TG(18:0/22:6(4Z,7Z,10Z,13Z,16Z,19Z)/20:4(5Z,8Z,11Z,14Z)); TG(18:0/22:6(4Z,7Z,10Z,13Z,16Z,19Z)/22:2(13Z,16Z)); TG(18:0/22:6(4Z,7Z,10Z,13Z,16Z,19Z)/22:4(7Z,10Z,13Z,16Z)); TG(18:0/22:6(4Z,7Z,10Z,13Z,16Z,19Z)/22:5(4Z,7Z,10Z,13Z,16Z)); TG(18:0/22:6(4Z,7Z,10Z,13Z,16Z,19Z)/18:3(9Z,12Z,15Z)); TG(18:0/22:6(4Z,7Z,10Z,13Z,16Z,19Z)/18:4(6Z,9Z,12Z,15Z)); TG(18:0/22:6(4Z,7Z,10Z,13Z,16Z,19Z)/20:4(8Z,11Z,14Z,17Z)); TG(18:0/22:6(4Z,7Z,10Z,13Z,16Z,19Z)/20:5(5Z,8Z,11Z,14Z,17Z)); TG(18:0/22:6(4Z,7Z,10Z,13Z,16Z,19Z)/22:5(7Z,10Z,13Z,16Z,19Z)); TG(18:0/22:6(4Z,7Z,10Z,13Z,16Z,19Z)/22:6(4Z,7Z,10Z,13Z,16Z,19Z)); TG(18:0/22:6(4Z,7Z,10Z,13Z,16Z,19Z)/O-18:0); TG(18:0/O-18:0/18:0); TG(18:0/O-18:0/20:0); TG(18:0/O-18:0/22:0); TG(18:0/O-18:0/24:0); TG(18:0/O-18:0/14:1(9Z)); TG(18:0/O-18:0/16:1(9Z)); TG(18:0/O-18:0/18:1(11Z)); TG(18:0/O-18:0/18:1(9Z)); TG(18:0/O-18:0/20:1(11Z)); TG(18:0/O-18:0/20:3(5Z,8Z,11Z)); TG(18:0/O-18:0/22:1(13Z)); TG(18:0/O-18:0/24:1(15Z)); TG(18:0/O-18:0/18:2(9Z,12Z)); TG(18:0/O-18:0/18:3(6Z,9Z,12Z)); TG(18:0/O-18:0/20:2n6); TG(18:0/O-18:0/20:3n6); TG(18:0/O-18:0/20:4(5Z,8Z,11Z,14Z)); TG(18:0/O-18:0/22:2(13Z,16Z)); TG(18:0/O-18:0/22:4(7Z,10Z,13Z,16Z)); TG(18:0/O-18:0/22:5(4Z,7Z,10Z,13Z,16Z)); TG(18:0/O-18:0/18:3(9Z,12Z,15Z)); TG(18:0/O-18:0/18:4(6Z,9Z,12Z,15Z)); TG(18:0/O-18:0/20:4(8Z,11Z,14Z,17Z)); TG(18:0/O-18:0/20:5(5Z,8Z,11Z,14Z,17Z)); TG(18:0/O-18:0/22:5(7Z,10Z,13Z,16Z,19Z)); TG(18:0/O-18:0/22:6(4Z,7Z,10Z,13Z,16Z,19Z)); TG(20:0/14:0/20:0); TG(20:0/14:0/22:0); TG(20:0/14:0/24:0); TG(20:0/14:0/14:1(9Z)); TG(20:0/14:0/16:1(9Z)); TG(20:0/14:0/18:1(11Z)); TG(20:0/14:0/18:1(9Z)); TG(20:0/14:0/20:1(11Z)); TG(20:0/14:0/20:3(5Z,8Z,11Z)); TG(20:0/14:0/22:1(13Z)); TG(20:0/14:0/24:1(15Z)); TG(20:0/14:0/18:2(9Z,12Z)); TG(20:0/14:0/18:3(6Z,9Z,12Z)); TG(20:0/14:0/20:2n6); TG(20:0/14:0/20:3n6); TG(20:0/14:0/20:4(5Z,8Z,11Z,14Z)); TG(20:0/14:0/22:2(13Z,16Z)); TG(20:0/14:0/22:4(7Z,10Z,13Z,16Z)); TG(20:0/14:0/22:5(4Z,7Z,10Z,13Z,16Z)); TG(20:0/14:0/18:3(9Z,12Z,15Z)); TG(20:0/14:0/18:4(6Z,9Z,12Z,15Z)); TG(20:0/14:0/20:4(8Z,11Z,14Z,17Z)); TG(20:0/14:0/20:5(5Z,8Z,11Z,14Z,17Z)); TG(20:0/14:0/22:5(7Z,10Z,13Z,16Z,19Z)); TG(20:0/14:0/22:6(4Z,7Z,10Z,13Z,16Z,19Z)); TG(20:0/14:0/O-18:0); TG(20:0/15:0/20:0); TG(20:0/15:0/22:0); TG(20:0/15:0/24:0); TG(20:0/15:0/14:1(9Z)); TG(20:0/15:0/16:1(9Z)); TG(20:0/15:0/18:1(11Z)); TG(20:0/15:0/18:1(9Z)); TG(20:0/15:0/20:1(11Z)); TG(20:0/15:0/20:3(5Z,8Z,11Z)); TG(20:0/15:0/22:1(13Z)); TG(20:0/15:0/24:1(15Z)); TG(20:0/15:0/18:2(9Z,12Z)); TG(20:0/15:0/18:3(6Z,9Z,12Z)); TG(20:0/15:0/20:2n6); TG(20:0/15:0/20:3n6); TG(20:0/15:0/20:4(5Z,8Z,11Z,14Z)); TG(20:0/15:0/22:2(13Z,16Z)); TG(20:0/15:0/22:4(7Z,10Z,13Z,16Z)); TG(20:0/15:0/22:5(4Z,7Z,10Z,13Z,16Z)); TG(20:0/15:0/18:3(9Z,12Z,15Z)); TG(20:0/15:0/18:4(6Z,9Z,12Z,15Z)); TG(20:0/15:0/20:4(8Z,11Z,14Z,17Z)); TG(20:0/15:0/20:5(5Z,8Z,11Z,14Z,17Z)); TG(20:0/15:0/22:5(7Z,10Z,13Z,16Z,19Z)); TG(20:0/15:0/22:6(4Z,7Z,10Z,13Z,16Z,19Z)); TG(20:0/15:0/O-18:0); TG(20:0/16:0/20:0); TG(20:0/16:0/22:0); TG(20:0/16:0/24:0); TG(20:0/16:0/14:1(9Z)); TG(20:0/16:0/16:1(9Z)); TG(20:0/16:0/18:1(11Z)); TG(20:0/16:0/18:1(9Z)); TG(20:0/16:0/20:1(11Z)); TG(20:0/16:0/20:3(5Z,8Z,11Z)); TG(20:0/16:0/22:1(13Z)); TG(20:0/16:0/24:1(15Z)); TG(20:0/16:0/18:2(9Z,12Z)); TG(20:0/16:0/18:3(6Z,9Z,12Z)); TG(20:0/16:0/20:2n6); TG(20:0/16:0/20:3n6); TG(20:0/16:0/20:4(5Z,8Z,11Z,14Z)); TG(20:0/16:0/22:2(13Z,16Z)); TG(20:0/16:0/22:4(7Z,10Z,13Z,16Z)); TG(20:0/16:0/22:5(4Z,7Z,10Z,13Z,16Z)); TG(20:0/16:0/18:3(9Z,12Z,15Z)); TG(20:0/16:0/18:4(6Z,9Z,12Z,15Z)); TG(20:0/16:0/20:4(8Z,11Z,14Z,17Z)); TG(20:0/16:0/20:5(5Z,8Z,11Z,14Z,17Z)); TG(20:0/16:0/22:5(7Z,10Z,13Z,16Z,19Z)); TG(20:0/16:0/22:6(4Z,7Z,10Z,13Z,16Z,19Z)); TG(20:0/16:0/O-18:0); TG(20:0/18:0/20:0); TG(20:0/18:0/22:0); TG(20:0/18:0/24:0); TG(20:0/18:0/14:1(9Z)); TG(20:0/18:0/16:1(9Z)); TG(20:0/18:0/18:1(11Z)); TG(20:0/18:0/18:1(9Z)); TG(20:0/18:0/20:1(11Z)); TG(20:0/18:0/20:3(5Z,8Z,11Z)); TG(20:0/18:0/22:1(13Z)); TG(20:0/18:0/24:1(15Z)); TG(20:0/18:0/18:2(9Z,12Z)); TG(20:0/18:0/18:3(6Z,9Z,12Z)); TG(20:0/18:0/20:2n6); TG(20:0/18:0/20:3n6); TG(20:0/18:0/20:4(5Z,8Z,11Z,14Z)); TG(20:0/18:0/22:2(13Z,16Z)); TG(20:0/18:0/22:4(7Z,10Z,13Z,16Z)); TG(20:0/18:0/22:5(4Z,7Z,10Z,13Z,16Z)); TG(20:0/18:0/18:3(9Z,12Z,15Z)); TG(20:0/18:0/18:4(6Z,9Z,12Z,15Z)); TG(20:0/18:0/20:4(8Z,11Z,14Z,17Z)); TG(20:0/18:0/20:5(5Z,8Z,11Z,14Z,17Z)); TG(20:0/18:0/22:5(7Z,10Z,13Z,16Z,19Z)); TG(20:0/18:0/22:6(4Z,7Z,10Z,13Z,16Z,19Z)); TG(20:0/18:0/O-18:0); TG(20:0/20:0/22:0); TG(20:0/20:0/24:0); TG(20:0/20:0/14:1(9Z)); TG(20:0/20:0/16:1(9Z)); TG(20:0/20:0/18:1(11Z)); TG(20:0/20:0/18:1(9Z)); TG(20:0/20:0/20:3(5Z,8Z,11Z)); TG(20:0/20:0/22:1(13Z)); TG(20:0/20:0/24:1(15Z)); TG(20:0/20:0/18:2(9Z,12Z)); TG(20:0/20:0/18:3(6Z,9Z,12Z)); TG(20:0/20:0/20:2n6); TG(20:0/20:0/20:3n6); TG(20:0/20:0/22:2(13Z,16Z)); TG(20:0/20:0/22:4(7Z,10Z,13Z,16Z)); TG(20:0/20:0/22:5(4Z,7Z,10Z,13Z,16Z)); TG(20:0/20:0/18:3(9Z,12Z,15Z)); TG(20:0/20:0/18:4(6Z,9Z,12Z,15Z)); TG(20:0/20:0/20:4(8Z,11Z,14Z,17Z)); TG(20:0/20:0/20:5(5Z,8Z,11Z,14Z,17Z)); TG(20:0/20:0/22:5(7Z,10Z,13Z,16Z,19Z)); TG(20:0/20:0/22:6(4Z,7Z,10Z,13Z,16Z,19Z)); TG(20:0/20:0/O-18:0); TG(20:0/22:0/20:0); TG(20:0/22:0/22:0); TG(20:0/22:0/24:0); TG(20:0/22:0/14:1(9Z)); TG(20:0/22:0/16:1(9Z)); TG(20:0/22:0/18:1(11Z)); TG(20:0/22:0/18:1(9Z)); TG(20:0/22:0/20:1(11Z)); TG(20:0/22:0/20:3(5Z,8Z,11Z)); TG(20:0/22:0/22:1(13Z)); TG(20:0/22:0/24:1(15Z)); TG(20:0/22:0/18:2(9Z,12Z)); TG(20:0/22:0/18:3(6Z,9Z,12Z)); TG(20:0/22:0/20:2n6); TG(20:0/22:0/20:3n6); TG(20:0/22:0/20:4(5Z,8Z,11Z,14Z)); TG(20:0/22:0/22:2(13Z,16Z)); TG(20:0/22:0/22:4(7Z,10Z,13Z,16Z)); TG(20:0/22:0/22:5(4Z,7Z,10Z,13Z,16Z)); TG(20:0/22:0/18:3(9Z,12Z,15Z)); TG(20:0/22:0/18:4(6Z,9Z,12Z,15Z)); TG(20:0/22:0/20:4(8Z,11Z,14Z,17Z)); TG(20:0/22:0/20:5(5Z,8Z,11Z,14Z,17Z)); TG(20:0/22:0/22:5(7Z,10Z,13Z,16Z,19Z)); TG(20:0/22:0/22:6(4Z,7Z,10Z,13Z,16Z,19Z)); TG(20:0/22:0/O-18:0); TG(20:0/24:0/20:0); TG(20:0/24:0/22:0); TG(20:0/24:0/24:0); TG(20:0/24:0/14:1(9Z)); TG(20:0/24:0/16:1(9Z)); TG(20:0/24:0/18:1(11Z)); TG(20:0/24:0/18:1(9Z)); TG(20:0/24:0/20:1(11Z)); TG(20:0/24:0/20:3(5Z,8Z,11Z)); TG(20:0/24:0/22:1(13Z)); TG(20:0/24:0/24:1(15Z)); TG(20:0/24:0/18:2(9Z,12Z)); TG(20:0/24:0/18:3(6Z,9Z,12Z)); TG(20:0/24:0/20:2n6); TG(20:0/24:0/20:3n6); TG(20:0/24:0/20:4(5Z,8Z,11Z,14Z)); TG(20:0/24:0/22:2(13Z,16Z)); TG(20:0/24:0/22:4(7Z,10Z,13Z,16Z)); TG(20:0/24:0/22:5(4Z,7Z,10Z,13Z,16Z)); TG(20:0/24:0/18:3(9Z,12Z,15Z)); TG(20:0/24:0/18:4(6Z,9Z,12Z,15Z)); TG(20:0/24:0/20:4(8Z,11Z,14Z,17Z)); TG(20:0/24:0/20:5(5Z,8Z,11Z,14Z,17Z)); TG(20:0/24:0/22:5(7Z,10Z,13Z,16Z,19Z)); TG(20:0/24:0/22:6(4Z,7Z,10Z,13Z,16Z,19Z)); TG(20:0/24:0/O-18:0); TG(20:0/14:1(9Z)/20:0); TG(20:0/14:1(9Z)/22:0); TG(20:0/14:1(9Z)/24:0); TG(20:0/14:1(9Z)/14:1(9Z)); TG(20:0/14:1(9Z)/16:1(9Z)); TG(20:0/14:1(9Z)/18:1(11Z)); TG(20:0/14:1(9Z)/18:1(9Z)); TG(20:0/14:1(9Z)/20:1(11Z)); TG(20:0/14:1(9Z)/20:3(5Z,8Z,11Z)); TG(20:0/14:1(9Z)/22:1(13Z)); TG(20:0/14:1(9Z)/24:1(15Z)); TG(20:0/14:1(9Z)/18:2(9Z,12Z)); TG(20:0/14:1(9Z)/18:3(6Z,9Z,12Z)); TG(20:0/14:1(9Z)/20:2n6); TG(20:0/14:1(9Z)/20:3n6); TG(20:0/14:1(9Z)/20:4(5Z,8Z,11Z,14Z)); TG(20:0/14:1(9Z)/22:2(13Z,16Z)); TG(20:0/14:1(9Z)/22:4(7Z,10Z,13Z,16Z)); TG(20:0/14:1(9Z)/22:5(4Z,7Z,10Z,13Z,16Z)); TG(20:0/14:1(9Z)/18:3(9Z,12Z,15Z)); TG(20:0/14:1(9Z)/18:4(6Z,9Z,12Z,15Z)); TG(20:0/14:1(9Z)/20:4(8Z,11Z,14Z,17Z)); TG(20:0/14:1(9Z)/20:5(5Z,8Z,11Z,14Z,17Z)); TG(20:0/14:1(9Z)/22:5(7Z,10Z,13Z,16Z,19Z)); TG(20:0/14:1(9Z)/22:6(4Z,7Z,10Z,13Z,16Z,19Z)); TG(20:0/14:1(9Z)/O-18:0); TG(20:0/16:1(9Z)/20:0); TG(20:0/16:1(9Z)/22:0); TG(20:0/16:1(9Z)/24:0); TG(20:0/16:1(9Z)/14:1(9Z)); TG(20:0/16:1(9Z)/16:1(9Z)); TG(20:0/16:1(9Z)/18:1(11Z)); TG(20:0/16:1(9Z)/18:1(9Z)); TG(20:0/16:1(9Z)/20:1(11Z)); TG(20:0/16:1(9Z)/20:3(5Z,8Z,11Z)); TG(20:0/16:1(9Z)/22:1(13Z)); TG(20:0/16:1(9Z)/24:1(15Z)); TG(20:0/16:1(9Z)/18:2(9Z,12Z)); TG(20:0/16:1(9Z)/18:3(6Z,9Z,12Z)); TG(20:0/16:1(9Z)/20:2n6); TG(20:0/16:1(9Z)/20:3n6); TG(20:0/16:1(9Z)/20:4(5Z,8Z,11Z,14Z)); TG(20:0/16:1(9Z)/22:2(13Z,16Z)); TG(20:0/16:1(9Z)/22:4(7Z,10Z,13Z,16Z)); TG(20:0/16:1(9Z)/22:5(4Z,7Z,10Z,13Z,16Z)); TG(20:0/16:1(9Z)/18:3(9Z,12Z,15Z)); TG(20:0/16:1(9Z)/18:4(6Z,9Z,12Z,15Z)); TG(20:0/16:1(9Z)/20:4(8Z,11Z,14Z,17Z)); TG(20:0/16:1(9Z)/20:5(5Z,8Z,11Z,14Z,17Z)); TG(20:0/16:1(9Z)/22:5(7Z,10Z,13Z,16Z,19Z)); TG(20:0/16:1(9Z)/22:6(4Z,7Z,10Z,13Z,16Z,19Z)); TG(20:0/16:1(9Z)/O-18:0); TG(20:0/18:1(11Z)/20:0); TG(20:0/18:1(11Z)/22:0); TG(20:0/18:1(11Z)/24:0); TG(20:0/18:1(11Z)/14:1(9Z)); TG(20:0/18:1(11Z)/16:1(9Z)); TG(20:0/18:1(11Z)/18:1(11Z)); TG(20:0/18:1(11Z)/18:1(9Z)); TG(20:0/18:1(11Z)/20:1(11Z)); TG(20:0/18:1(11Z)/20:3(5Z,8Z,11Z)); TG(20:0/18:1(11Z)/22:1(13Z)); TG(20:0/18:1(11Z)/24:1(15Z)); TG(20:0/18:1(11Z)/18:2(9Z,12Z)); TG(20:0/18:1(11Z)/18:3(6Z,9Z,12Z)); TG(20:0/18:1(11Z)/20:2n6); TG(20:0/18:1(11Z)/20:3n6); TG(20:0/18:1(11Z)/20:4(5Z,8Z,11Z,14Z)); TG(20:0/18:1(11Z)/22:2(13Z,16Z)); TG(20:0/18:1(11Z)/22:4(7Z,10Z,13Z,16Z)); TG(20:0/18:1(11Z)/22:5(4Z,7Z,10Z,13Z,16Z)); TG(20:0/18:1(11Z)/18:3(9Z,12Z,15Z)); TG(20:0/18:1(11Z)/18:4(6Z,9Z,12Z,15Z)); TG(20:0/18:1(11Z)/20:4(8Z,11Z,14Z,17Z)); TG(20:0/18:1(11Z)/20:5(5Z,8Z,11Z,14Z,17Z)); TG(20:0/18:1(11Z)/22:5(7Z,10Z,13Z,16Z,19Z)); TG(20:0/18:1(11Z)/22:6(4Z,7Z,10Z,13Z,16Z,19Z)); TG(20:0/18:1(11Z)/O-18:0); TG(20:0/18:1(9Z)/20:0); TG(20:0/18:1(9Z)/22:0); TG(20:0/18:1(9Z)/24:0); TG(20:0/18:1(9Z)/14:1(9Z)); TG(20:0/18:1(9Z)/16:1(9Z)); TG(20:0/18:1(9Z)/18:1(11Z)); TG(20:0/18:1(9Z)/18:1(9Z)); TG(20:0/18:1(9Z)/20:1(11Z)); TG(20:0/18:1(9Z)/20:3(5Z,8Z,11Z)); TG(20:0/18:1(9Z)/22:1(13Z)); TG(20:0/18:1(9Z)/24:1(15Z)); TG(20:0/18:1(9Z)/18:2(9Z,12Z)); TG(20:0/18:1(9Z)/18:3(6Z,9Z,12Z)); TG(20:0/18:1(9Z)/20:2n6); TG(20:0/18:1(9Z)/20:3n6); TG(20:0/18:1(9Z)/20:4(5Z,8Z,11Z,14Z)); TG(20:0/18:1(9Z)/22:2(13Z,16Z)); TG(20:0/18:1(9Z)/22:4(7Z,10Z,13Z,16Z)); TG(20:0/18:1(9Z)/22:5(4Z,7Z,10Z,13Z,16Z)); TG(20:0/18:1(9Z)/18:3(9Z,12Z,15Z)); TG(20:0/18:1(9Z)/18:4(6Z,9Z,12Z,15Z)); TG(20:0/18:1(9Z)/20:4(8Z,11Z,14Z,17Z)); TG(20:0/18:1(9Z)/20:5(5Z,8Z,11Z,14Z,17Z)); TG(20:0/18:1(9Z)/22:5(7Z,10Z,13Z,16Z,19Z)); TG(20:0/18:1(9Z)/22:6(4Z,7Z,10Z,13Z,16Z,19Z)); TG(20:0/18:1(9Z)/O-18:0); TG(20:0/20:1(11Z)/20:0); TG(20:0/20:1(11Z)/22:0); TG(20:0/20:1(11Z)/24:0); TG(20:0/20:1(11Z)/14:1(9Z)); TG(20:0/20:1(11Z)/16:1(9Z)); TG(20:0/20:1(11Z)/18:1(11Z)); TG(20:0/20:1(11Z)/18:1(9Z)); TG(20:0/20:1(11Z)/20:3(5Z,8Z,11Z)); TG(20:0/20:1(11Z)/22:1(13Z)); TG(20:0/20:1(11Z)/24:1(15Z)); TG(20:0/20:1(11Z)/18:2(9Z,12Z)); TG(20:0/20:1(11Z)/18:3(6Z,9Z,12Z)); TG(20:0/20:1(11Z)/20:2n6); TG(20:0/20:1(11Z)/20:3n6); TG(20:0/20:1(11Z)/22:2(13Z,16Z)); TG(20:0/20:1(11Z)/22:4(7Z,10Z,13Z,16Z)); TG(20:0/20:1(11Z)/22:5(4Z,7Z,10Z,13Z,16Z)); TG(20:0/20:1(11Z)/18:3(9Z,12Z,15Z)); TG(20:0/20:1(11Z)/18:4(6Z,9Z,12Z,15Z)); TG(20:0/20:1(11Z)/20:4(8Z,11Z,14Z,17Z)); TG(20:0/20:1(11Z)/20:5(5Z,8Z,11Z,14Z,17Z)); TG(20:0/20:1(11Z)/22:5(7Z,10Z,13Z,16Z,19Z)); TG(20:0/20:1(11Z)/22:6(4Z,7Z,10Z,13Z,16Z,19Z)); TG(20:0/20:1(11Z)/O-18:0); TG(20:0/20:3(5Z,8Z,11Z)/20:0); TG(20:0/20:3(5Z,8Z,11Z)/22:0); TG(20:0/20:3(5Z,8Z,11Z)/24:0); TG(20:0/20:3(5Z,8Z,11Z)/14:1(9Z)); TG(20:0/20:3(5Z,8Z,11Z)/16:1(9Z)); TG(20:0/20:3(5Z,8Z,11Z)/18:1(11Z)); TG(20:0/20:3(5Z,8Z,11Z)/18:1(9Z)); TG(20:0/20:3(5Z,8Z,11Z)/20:1(11Z)); TG(20:0/20:3(5Z,8Z,11Z)/20:3(5Z,8Z,11Z)); TG(20:0/20:3(5Z,8Z,11Z)/22:1(13Z)); TG(20:0/20:3(5Z,8Z,11Z)/24:1(15Z)); TG(20:0/20:3(5Z,8Z,11Z)/18:2(9Z,12Z)); TG(20:0/20:3(5Z,8Z,11Z)/18:3(6Z,9Z,12Z)); TG(20:0/20:3(5Z,8Z,11Z)/20:2n6); TG(20:0/20:3(5Z,8Z,11Z)/20:3n6); TG(20:0/20:3(5Z,8Z,11Z)/20:4(5Z,8Z,11Z,14Z)); TG(20:0/20:3(5Z,8Z,11Z)/22:2(13Z,16Z)); TG(20:0/20:3(5Z,8Z,11Z)/22:4(7Z,10Z,13Z,16Z)); TG(20:0/20:3(5Z,8Z,11Z)/22:5(4Z,7Z,10Z,13Z,16Z)); TG(20:0/20:3(5Z,8Z,11Z)/18:3(9Z,12Z,15Z)); TG(20:0/20:3(5Z,8Z,11Z)/18:4(6Z,9Z,12Z,15Z)); TG(20:0/20:3(5Z,8Z,11Z)/20:4(8Z,11Z,14Z,17Z)); TG(20:0/20:3(5Z,8Z,11Z)/20:5(5Z,8Z,11Z,14Z,17Z)); TG(20:0/20:3(5Z,8Z,11Z)/22:5(7Z,10Z,13Z,16Z,19Z)); TG(20:0/20:3(5Z,8Z,11Z)/22:6(4Z,7Z,10Z,13Z,16Z,19Z)); TG(20:0/20:3(5Z,8Z,11Z)/O-18:0); TG(20:0/22:1(13Z)/20:0); TG(20:0/22:1(13Z)/22:0); TG(20:0/22:1(13Z)/24:0); TG(20:0/22:1(13Z)/14:1(9Z)); TG(20:0/22:1(13Z)/16:1(9Z)); TG(20:0/22:1(13Z)/18:1(11Z)); TG(20:0/22:1(13Z)/18:1(9Z)); TG(20:0/22:1(13Z)/20:1(11Z)); TG(20:0/22:1(13Z)/20:3(5Z,8Z,11Z)); TG(20:0/22:1(13Z)/22:1(13Z)); TG(20:0/22:1(13Z)/24:1(15Z)); TG(20:0/22:1(13Z)/18:2(9Z,12Z)); TG(20:0/22:1(13Z)/18:3(6Z,9Z,12Z)); TG(20:0/22:1(13Z)/20:2n6); TG(20:0/22:1(13Z)/20:3n6); TG(20:0/22:1(13Z)/20:4(5Z,8Z,11Z,14Z)); TG(20:0/22:1(13Z)/22:2(13Z,16Z)); TG(20:0/22:1(13Z)/22:4(7Z,10Z,13Z,16Z)); TG(20:0/22:1(13Z)/22:5(4Z,7Z,10Z,13Z,16Z)); TG(20:0/22:1(13Z)/18:3(9Z,12Z,15Z)); TG(20:0/22:1(13Z)/18:4(6Z,9Z,12Z,15Z)); TG(20:0/22:1(13Z)/20:4(8Z,11Z,14Z,17Z)); TG(20:0/22:1(13Z)/20:5(5Z,8Z,11Z,14Z,17Z)); TG(20:0/22:1(13Z)/22:5(7Z,10Z,13Z,16Z,19Z)); TG(20:0/22:1(13Z)/22:6(4Z,7Z,10Z,13Z,16Z,19Z)); TG(20:0/22:1(13Z)/O-18:0); TG(20:0/24:1(15Z)/20:0); TG(20:0/24:1(15Z)/22:0); TG(20:0/24:1(15Z)/24:0); TG(20:0/24:1(15Z)/14:1(9Z)); TG(20:0/24:1(15Z)/16:1(9Z)); TG(20:0/24:1(15Z)/18:1(11Z)); TG(20:0/24:1(15Z)/18:1(9Z)); TG(20:0/24:1(15Z)/20:1(11Z)); TG(20:0/24:1(15Z)/20:3(5Z,8Z,11Z)); TG(20:0/24:1(15Z)/22:1(13Z)); TG(20:0/24:1(15Z)/24:1(15Z)); TG(20:0/24:1(15Z)/18:2(9Z,12Z)); TG(20:0/24:1(15Z)/18:3(6Z,9Z,12Z)); TG(20:0/24:1(15Z)/20:2n6); TG(20:0/24:1(15Z)/20:3n6); TG(20:0/24:1(15Z)/20:4(5Z,8Z,11Z,14Z)); TG(20:0/24:1(15Z)/22:2(13Z,16Z)); TG(20:0/24:1(15Z)/22:4(7Z,10Z,13Z,16Z)); TG(20:0/24:1(15Z)/22:5(4Z,7Z,10Z,13Z,16Z)); TG(20:0/24:1(15Z)/18:3(9Z,12Z,15Z)); TG(20:0/24:1(15Z)/18:4(6Z,9Z,12Z,15Z)); TG(20:0/24:1(15Z)/20:4(8Z,11Z,14Z,17Z)); TG(20:0/24:1(15Z)/20:5(5Z,8Z,11Z,14Z,17Z)); TG(20:0/24:1(15Z)/22:5(7Z,10Z,13Z,16Z,19Z)); TG(20:0/24:1(15Z)/22:6(4Z,7Z,10Z,13Z,16Z,19Z)); TG(20:0/24:1(15Z)/O-18:0); TG(20:0/18:2(9Z,12Z)/20:0); TG(20:0/18:2(9Z,12Z)/22:0); TG(20:0/18:2(9Z,12Z)/24:0); TG(20:0/18:2(9Z,12Z)/14:1(9Z)); TG(20:0/18:2(9Z,12Z)/16:1(9Z)); TG(20:0/18:2(9Z,12Z)/18:1(11Z)); TG(20:0/18:2(9Z,12Z)/18:1(9Z)); TG(20:0/18:2(9Z,12Z)/20:1(11Z)); TG(20:0/18:2(9Z,12Z)/20:3(5Z,8Z,11Z)); TG(20:0/18:2(9Z,12Z)/22:1(13Z))